One subsystem of KBase model GCF_000214155.1, a genome-scale metabolic model of Mycobacterium sinensis: 3 reactions and 7 genes.
The model file names no subsystems; reactions are grouped by the subsystem or pathway that their identifiers have in BiGG, VMH, KEGG or MetaCyc, so a group may be only a fragment of its pathway.

reaction | equation | compartment | EC | gene rule | PMID
Glutathione:hydrogen-peroxide oxidoreductase | H2O2 + 2 GSH -> 2 H2O + Oxidized glutathione | cytosol | 1.11.1.9 | JDM601_RS17895 | -
glutathione gamma-glutamylaminopeptidase | H2O + GSH <-> L-Glutamate + Cys-Gly | cytosol | 2.3.2.2, 3.4.19.13 | JDM601_RS17955 | -
L-cysteinylglycine dipeptidase | H2O + Cys-Gly <-> Glycine + L-Cysteine | cytosol | 3.4.11.1, 3.4.11.2, 3.4.11.23 | (JDM601_RS16530 and JDM601_RS12995) or JDM601_RS08545 or JDM601_RS11715 or JDM601_RS07290 | -

Subsystem: Glutathione metabolism